KBase model GCF_000008025.1: Glycine, serine and threonine metabolism
Organism: Wolbachia endosymbiont of Drosophila melanogaster
11 reactions and 5 genes.
The model file names no subsystems; reactions are grouped by the subsystem or pathway that their identifiers have in BiGG, VMH, KEGG or MetaCyc, so a group may be only a fragment of its pathway.

reaction | equation | compartment | EC | gene rule | PMID
dihydrolipoylprotein:NAD+ oxidoreductase | NAD + Dihydrolipolprotein <-> NADH + H+ + Lipoylprotein | cytosol | 1.8.1.4 | WD_RS01440 | -
ATP:L-aspartate 4-phosphotransferase | ATP + L-Aspartate <-> ADP + 4-Phospho-L-aspartate | cytosol | 2.7.2.4 | WD_RS04330 | -
L-Aspartate-4-semialdehyde:NADP+ oxidoreductase (phosphorylating) | NADPH + H+ + 4-Phospho-L-aspartate -> NADP + Phosphate + L-Aspartate4-semialdehyde | cytosol | 1.2.1.11 | WD_RS04305 | -
L-Homoserine:NAD+ oxidoreductase | NADH + H+ + L-Aspartate4-semialdehyde -> NAD + L-Homoserine | cytosol | 1.1.1.3 | - | -
ATP:L-homoserine O-phosphotransferase | ATP + L-Homoserine -> ADP + H+ + O-Phospho-L-homoserine | cytosol | 2.7.1.39 | - | -
O-phospho-L-homoserine phosphate-lyase (adding water;L-threonine-forming) | H2O + O-Phospho-L-homoserine -> Phosphate + L-Threonine | cytosol | 4.2.3.1, 4.2.99.2 | - | -
L-serine ammonia-lyase | NH3 + Pyruvate -> L-Serine | cytosol | 4.2.1.13, 4.3.1.17, 4.3.1.19 | - | -
5,10-Methylenetetrahydrofolate:glycine hydroxymethyltransferase | H2O + Glycine + 5-10-Methylenetetrahydrofolate <-> L-Serine + Tetrahydrofolate | cytosol | 2.1.2.1 | WD_RS04700 | -
L-serine hydro-lyase [adding 1-C-(indol-3-yl)glycerol 3-phosphate; L-tryptophan and glyceraldehyde-3-phosphate-forming] | L-Serine + Indoleglycerol phosphate -> H2O + L-Tryptophan + Glyceraldehyde3-phosphate | cytosol | 4.2.1.20 | - | -
Glycine:ferricytochrome-c oxidoreductase (deaminating) | NH3 + Glyoxalate + 2 H+ + 2 Cytochrome c2+ -> H2O + Glycine + 2 Cytochrome c3+ | cytosol | 1.4.2.1 | - | -
Succinyl-CoA:glycine C-succinyl-transferase(decarboxylating) | Glycine + H+ + Succinyl-CoA -> CoA + CO2 + 5-Aminolevulinate | cytosol | 2.3.1.37 | WD_RS05790 | -

Genes: WD_RS01440, WD_RS04330, WD_RS04700, WD_RS04305, WD_RS05790